One subsystem of Generated by homology with MetaCyc database (JunGeng/Microbiota-D3), a genome-scale metabolic model of an organism or community that the file does not name: 3 reactions and 5 genes.

1. acetyl-CoA C-acetyltransferase;acetoacetyl-CoA thiolase;acetyl-CoA acetyltransferase;acetoacetyl-CoA beta-ketothiolase, EC 2.3.1.9
   2 acetyl-CoA <-> acetoacetyl-CoA + CoA  (system)
   Genes: WP_003498172.1 or WP_003502782.1
   Rhea 21039; KEGG R00238

2. (S)-3-hydroxybutyryl-CoA dehydrogenase;hydroxybutyryl-coA dehydrogenase;(S)-3-hydroxybutanoyl-CoA dehydrogeanse, EC 1.1.1.35
   NAD+ + (S)-3-hydroxybutanoyl-CoA <-> acetoacetyl-CoA + NADH + H+  (system)
   Genes: WP_003498170.1 or WP_003502786.1
   Rhea 30802; KEGG R01975

3. tert-butyl formate deformylase
   tert-butyl formate + H2O -> tert-butyl alcohol + formate + H+  (system)
   Genes: WP_003498622.1
   Evidence: PMID 23116604

Subsystem: methyl tert-butyl ether degradation